One subsystem of KBase model GCF_000013025.1, a genome-scale metabolic model of Hyphomonas neptunium ATCC 15444: 17 reactions and 38 genes.
The model file names no subsystems; reactions are grouped by the subsystem or pathway that their identifiers have in BiGG, VMH, KEGG or MetaCyc, so a group may be only a fragment of its pathway.

1. Propanoyl-CoA:carbon-dioxide ligase (ADP-forming), EC 6.4.1.3
   ATP + Propionyl-CoA + H2CO3 <-> ADP + Phosphate + H+ + D-methylmalonyl-CoA  (cytosol)
   Genes: HNE_RS04995

2. Methylmalonyl-CoA epimerase, EC 5.1.99.1
   L-methylmalonyl-CoA <-> D-methylmalonyl-CoA  (cytosol)
   Genes: HNE_RS08700

3. (2S,3S)-3-hydroxy-2-methylbutanoyl-CoA:NAD+ oxidoreductase, EC 1.1.1.178, 1.1.1.35
   NAD + 2-methyl-3-hydroxy-butyryl-CoA <-> NADH + H+ + 2-Methylacetoacetyl-CoA  (cytosol)
   Genes: HNE_RS07775 and HNE_RS03355 and HNE_RS14705

4. acetyl-CoA:propanoyl-CoA 2-C-acetyltransferase, EC 2.3.1.16, 2.3.1.9
   Acetyl-CoA + Propionyl-CoA <-> CoA + 2-Methylacetoacetyl-CoA  (cytosol)
   Genes: HNE_RS15155 and HNE_RS15505 and HNE_RS03780 and HNE_RS03350 and HNE_RS13385

5. (S)-3-Hydroxy-3-methylglutaryl-CoA hydro-lyase (trans-3-methylglutaconyl-CoA-forming), EC 4.2.1.18
   HMG-CoA <-> H2O + 3-Methylglutaconyl-CoA  (cytosol)
   Genes: HNE_RS06355

6. 3-Methylcrotonoyl-CoA:carbon-dioxide ligase (ADP-forming), EC 6.4.1.4
   ATP + H2CO3 + Dimethylacryloyl-CoA <-> ADP + Phosphate + H+ + 3-Methylglutaconyl-CoA  (cytosol)
   Genes: HNE_RS06370 or HNE_RS06335

7. L-Isoleucine:2-oxoglutarate aminotransferase, EC 2.6.1.42
   2-Oxoglutarate + L-Isoleucine <-> L-Glutamate + 3MOP  (cytosol)
   Genes: HNE_RS15295 and HNE_RS12385 and HNE_RS15850

8. L-Valine:2-oxoglutarate aminotransferase, EC 2.6.1.42, 2.6.1.6
   2-Oxoglutarate + L-Valine <-> L-Glutamate + 3-Methyl-2-oxobutanoate  (cytosol)
   Genes: HNE_RS15295 and HNE_RS12385 and HNE_RS15850

9. L-Leucine:2-oxoglutarate aminotransferase, EC 2.6.1.42, 2.6.1.6, 2.6.1.67
   2-Oxoglutarate + L-Leucine <-> L-Glutamate + 4MOP  (cytosol)
   Genes: HNE_RS15295 and HNE_RS12385 and HNE_RS15850

10. L-leucine:NAD+ oxidoreductase(deaminating), EC 1.4.1.9
   H2O + NAD + L-Leucine <-> NADH + NH3 + H+ + 4MOP  (cytosol)
   Genes: HNE_RS07975 and HNE_RS13530

11. L-Valine:NAD+ oxidoreductase(deaminating), EC 1.4.1.-, 1.4.1.23, 1.4.1.9
   H2O + NAD + L-Valine <-> NADH + NH3 + H+ + 3-Methyl-2-oxobutanoate  (cytosol)
   Genes: HNE_RS07975 and HNE_RS13530

12. (S)-3-Hydroxyisobutyryl-CoA hydro-lyase, EC 4.2.1.17
   H2O + Methacrylyl-CoA <-> (S)-3-Hydroxyisobutyryl-CoA  (cytosol)
   Genes: HNE_RS10710 or (HNE_RS07775 and HNE_RS13600 and HNE_RS02825 and HNE_RS05860 and HNE_RS04665 and HNE_RS04760 and HNE_RS09015 and HNE_RS12075 and HNE_RS13870 and HNE_RS04870 and HNE_RS00325 and HNE_RS13740 and HNE_RS16245 and HNE_RS05490 and HNE_RS09975)

13. (S)-3-Hydroxyisobutyryl-CoA hydrolase, EC 3.1.2.4
   H2O + (S)-3-Hydroxyisobutyryl-CoA -> CoA + H+ + 3-Hydroxyisobutyrate  (cytosol)
   Genes: HNE_RS04515

14. (2S,3S)-3-Hydroxy-2-methylbutanoyl-CoA hydro-liase, EC 4.2.1.17
   2-methyl-3-hydroxy-butyryl-CoA <-> H2O + Tiglyl-CoA  (cytosol)
   Genes: (HNE_RS07775 and HNE_RS13600 and HNE_RS02825 and HNE_RS05860 and HNE_RS04760 and HNE_RS04665 and HNE_RS09015 and HNE_RS12075 and HNE_RS13870 and HNE_RS04870 and HNE_RS13740 and HNE_RS00325 and HNE_RS16245 and HNE_RS05490 and HNE_RS09975) or HNE_RS03355

15. Branched-chain acyl-CoA dehydrogenase, EC 1.3.99.12
   FADH2 + Tiglyl-CoA -> FAD + H+ + 2-Methylbutyryl-CoA  (cytosol)
   Genes: HNE_RS04480

16. 3-Methylbutanoyl-CoA:(acceptor) 2,3-oxidoreductase, EC 1.3.8.4, 1.3.99.10, 1.3.99.3
   FADH2 + Dimethylacryloyl-CoA -> FAD + H+ + Isovaleryl-CoA  (cytosol)
   Genes: HNE_RS12070 and HNE_RS06310

17. (R)-Methylmalonyl-CoA CoA-carbonylmutase, EC 5.4.99.2
   L-methylmalonyl-CoA <-> Succinyl-CoA  (cytosol)
   Genes: HNE_RS06585

Subsystem: Valine, leucine and isoleucine degradation